butanol and isobutanol biosynthesis (engineered) in an organism or community that the file does not name
Subsystem of filtered-Reactions.tbl (DriesClose/Validation-PaRMMoSaHN), a genome-scale metabolic model of an organism or community that the file does not name. It holds 22 reactions and 14 genes.

- H+ + Pyruvate + TPP => CO2 + 2-Hydroxyethyl-ThPP in the cytosol. pyruvate:thiamin diphosphate acetaldehydetransferase (decarboxylating) (EC 2.2.1.6, 4.1.3.18), encoded by EGBHEG_04425 or EGBHEG_05630 or EGBHEG_09930 or EGBHEG_23935.
- NAD + Ethanol <=> H+ + NADH + Acetaldehyde in the cytosol. Ethanol:NAD+ oxidoreductase (EC 1.1.1.1), encoded by EGBHEG_02120 or EGBHEG_22150 or EGBHEG_23635.
- NAD + D-erythro-3-Methylmalate => CO2 + NADH + 2-Oxobutyrate in the cytosol. (2R,3S)-3-methylmalate:NAD+ oxidoreductase (EC 1.1.1.85), encoded by EGBHEG_23940.
- NAD + Glycerol <=> H+ + NADH + D-Glyceraldehyde in the cytosol. Glycerol:NAD+ oxidoreductase (EC 1.1.1.1), encoded by EGBHEG_00935 or EGBHEG_01455 or EGBHEG_02120 or EGBHEG_03285 or EGBHEG_11475 or EGBHEG_22150 or EGBHEG_23635.
- NAD + Retinol <=> H+ + NADH + Retinal in the cytosol. Retinol:NAD+ oxidoreductase (EC 1.1.1.1), encoded by EGBHEG_02120 or EGBHEG_22150 or EGBHEG_23635.
- H+ + NADH + Propanal <=> NAD + Optal in the cytosol. Propane-1,3-diol:NAD+ 1-oxidoreductase (EC 1.1.1.1), encoded by EGBHEG_02120 or EGBHEG_09470 or EGBHEG_12345 or EGBHEG_22150 or EGBHEG_23635.
- NAD + 2-phenylethanol <=> H+ + NADH + alpha-Tolualdehyde in the cytosol. Phenylethylalcohol:NAD+ oxidoreductase (EC 1.1.1.1), encoded by EGBHEG_02120 or EGBHEG_22150 or EGBHEG_23635.
- H+ + 3MOP => CO2 + 2-Methylbutanal in the cytosol. (3S)-3-Methyl-2-oxopentanoate carboxy-lyase (EC 4.1.1.72), no gene assigned.
- NAD + Tyrosol <=> H+ + NADH + 4-Hydroxyphenylacetaldehyde in the cytosol. 4-Hydroxyphenylethanol:NAD+ oxidoreductase (EC 1.1.1.1), encoded by EGBHEG_02120 or EGBHEG_22150 or EGBHEG_23635.
- NAD + 3-Isopropylmalate <=> H+ + NADH + 2-isopropyl-3-oxosuccinate in the cytosol. 3-Isopropylmalate:NAD+ oxidoreductase (EC 1.1.1.85), encoded by EGBHEG_23940.
- NAD + 5beta-Cholestane-3alpha,7alpha,26-triol <=> H+ + NADH + 3alpha,7alpha-Dihydroxy-5beta-cholestan-26-al in the cytosol. rxn03282 (EC 1.1.1.1), encoded by EGBHEG_02120 or EGBHEG_22150 or EGBHEG_23635.
- NAD + 3,4-Dihydroxyphenylethyleneglycol <=> H+ + NADH + 3,4-Dihydroxymandelaldehyde in the cytosol. 3,4-Dihydroxyphenylethyleneglycol:NAD+ oxidoreductase (EC 1.1.1.1), encoded by EGBHEG_02120 or EGBHEG_22150 or EGBHEG_23635.
- NAD + Isoamyl alcohol <=> H+ + NADH + 3-Methylbutanal in the cytosol. 3-Methylbutanol:NAD(P) oxidoreductase (EC 1.1.1.1), encoded by EGBHEG_02120 or EGBHEG_22150 or EGBHEG_23635.
- NAD + 1-Naphthalenemethanol <=> H+ + NADH + 1-Naphthaldehyde in the cytosol. 1-hydroxymethylnaphthalene:NAD+ oxidoreductase (EC 1.1.1.1), encoded by EGBHEG_02120 or EGBHEG_22150 or EGBHEG_23635.
- NAD + (2-Naphthyl)methanol <=> H+ + NADH + 2-Naphthaldehyde in the cytosol. (2-naphthyl)methanol:NAD+ oxidoreductase (EC 1.1.1.1), encoded by EGBHEG_02120 or EGBHEG_22150 or EGBHEG_23635.
- H+ + NADH + Chloral hydrate => H2O + NAD + Trichloroethanol in the cytosol. Trichloroethanol:NAD+ oxidoreductase (EC 1.1.1.1), encoded by EGBHEG_02120 or EGBHEG_22150 or EGBHEG_23635.
- NAD + 3-Isopropylmalate => CO2 + NADH + 4MOP in the cytosol. 3-isopropylmalate dehydrogenase (EC 1.1.1.85), encoded by EGBHEG_23940.
- H+ + NADH + Aldophosphamide <=> NAD + Alcophosphamide in the cytosol. alcophosphamide:NAD+ oxidoreductase (EC 1.1.1.1), encoded by EGBHEG_02120 or EGBHEG_22150 or EGBHEG_23635.
- NAD + 2-Phenyl-1,3-propanediol monocarbamate <=> H+ + NADH + 3-Carbamoyl-2-phenylpropionaldehyde in the cytosol. 2-phenyl-1,3-propanediol monocarbamate:NAD+ oxidoreductase (EC 1.1.1.1), encoded by EGBHEG_02120 or EGBHEG_22150 or EGBHEG_23635.
- NAD + 4-Hydroxy-5-phenyltetrahydro-1,3-oxazin-2-one <=> H+ + NADH + 5-Phenyl-1,3-oxazinane-2,4-dione in the cytosol. 4-hydroxy-5-phenyltetrahydro-1,3-oxazin-2-one:NAD+ oxidoreductase (EC 1.1.1.1), encoded by EGBHEG_02120 or EGBHEG_22150 or EGBHEG_23635.
- NAD + trans-3-Chloro-2-propene-1-ol <=> H+ + NADH + 3-Chloroallyl aldehyde in the cytosol. trans-3-Chloro-2-propene-1-ol:NAD+ oxidoreductase (EC 1.1.1.1), encoded by EGBHEG_02120 or EGBHEG_22150 or EGBHEG_23635.
- NAD + cis-3-Chloro-2-propene-1-ol <=> H+ + NADH + cis-3-Chloroallyl aldehyde in the cytosol. cis-3-Chloro-2-propene-1-ol:NAD+ oxidoreductase (EC 1.1.1.1), encoded by EGBHEG_02120 or EGBHEG_22150 or EGBHEG_23635.